Pathway: Biosynthesis of secondary metabolites - Mycolicibacterium rhodesiae (part 2 of 3)
KEGG pathway mrh01110
Organism: Mycolicibacterium rhodesiae (Prokaryotes > Bacteria > Actinomycetota > Mycolicibacterium)
Projected from a reference pathway through KEGG orthologs, so not all of it need apply to this organism.

[Trehalose biosynthesis, D-glucose-1P => trehalose (module M00565, partly present)]
3. Amylose <=> Starch (R02110, EC 2.4.1.18). Catalysed by 1,4-alpha-glucan branching enzyme: MycrhN_3853; 1,4-alpha-glucan branching enzyme: MycrhN_5959.
4. Starch <=> Maltodextrin. Starch + n H2O <=> (n+1) Maltodextrin (R11261, EC 3.2.1.68). Catalysed by isoamylase: MycrhN_2443, MycrhN_5243.
5. Maltodextrin <=> 1-alpha-D-[(1->4)-alpha-D-Glucosyl](n-1)-alpha-D-glucopyranoside (R01824, EC 5.4.99.15). Catalysed by (1->4)-alpha-D-glucan 1-alpha-D-glucosylmutase: MycrhN_5244.
6. 1-alpha-D-[(1->4)-alpha-D-Glucosyl](n-1)-alpha-D-glucopyranoside <=> alpha,alpha-Trehalose. 1-alpha-D-[(1->4)-alpha-D-Glucosyl](n-1)-alpha-D-glucopyranoside + H2O <=> alpha,alpha-Trehalose + Maltodextrin (R11256, EC 3.2.1.141). Catalysed by maltooligosyltrehalose trehalohydrolase: MycrhN_5245.

[Phenylalanine biosynthesis, chorismate => phenylpyruvate => phenylalanine (module M00024, partly present)]
1. Chorismate <=> Prephenate (R01715, EC 5.4.99.5). Catalysed by chorismate mutase: MycrhN_3305, MycrhN_3311.
2. Prephenate <=> Phenylpyruvate. Prephenate <=> Phenylpyruvate + H2O + CO2 (R01373, EC 4.2.1.51). Catalysed by prephenate dehydratase: MycrhN_1920.
3. Phenylpyruvate <=> L-Phenylalanine. L-Phenylalanine + 2-Oxoglutarate <=> Phenylpyruvate + L-Glutamate (R00694, EC 2.6.1.9). Catalysed by histidinol-phosphate aminotransferase: MycrhN_0649, MycrhN_1980, MycrhN_4453, MycrhN_5221.

[Zeaxanthin biosynthesis, lycopene => beta-carotene => zeaxanthin (module M01045, partly present)]
1. Lycopene <=> gamma-Carotene (R05341, EC 5.5.1.19). Catalysed by lycopene beta-cyclase: MycrhN_1756.
2. gamma-Carotene <=> beta-Carotene (R03824, EC 5.5.1.19). Catalysed by lycopene beta-cyclase: MycrhN_1756.
3. beta-Carotene <=> beta-Cryptoxanthin. Reaction R07558. No gene is listed for this step.
4. beta-Cryptoxanthin <=> Zeaxanthin. Reaction R07559. No gene is listed for this step.

[Further reactions]
  Obtusifoliol <=> 4alpha-Methyl-5alpha-ergosta-8,14,24(28)-trien-3beta-ol. Obtusifoliol + 3 [Reduced NADPH---hemoprotein reductase] + 3 Oxygen <=> 4alpha-Methyl-5alpha-ergosta-8,14,24(28)-trien-3beta-ol + Formate + 3 [Oxidized NADPH---hemoprotein reductase] + 4 H2O (R05731, EC 1.14.14.154). Catalysed by sterol 14alpha-demethylase: MycrhN_2410.
  Lanosterol <=> 4,4-Dimethyl-5alpha-cholesta-8,14,24-trien-3beta-ol. Lanosterol + 3 [Reduced NADPH---hemoprotein reductase] + 3 Oxygen <=> 4,4-Dimethyl-5alpha-cholesta-8,14,24-trien-3beta-ol + Formate + 3 [Oxidized NADPH---hemoprotein reductase] + 4 H2O (R05640, EC 1.14.14.154). Catalysed by sterol 14alpha-demethylase: MycrhN_2410.
  7,9,12-Octaketide intermediate 3 <=> Octaketide bicyclic intermediate. 7,9,12-Octaketide intermediate 3 <=> Octaketide bicyclic intermediate + H2O (R09305, EC 4.-.-.-). Catalysed by cyclase: MycrhN_0808.
  OPC8-CoA <=> trans-2-Enoyl-OPC8-CoA. OPC8-CoA + FAD <=> trans-2-Enoyl-OPC8-CoA + FADH2 (R07888, EC 1.3.3.6). Catalysed by acyl-CoA oxidase: MycrhN_4360.
  3-Oxo-OPC8-CoA <=> OPC6-CoA. OPC6-CoA + Acetyl-CoA <=> CoA + 3-Oxo-OPC8-CoA (R07891, EC 2.3.1.16). Catalysed by acetyl-CoA acyltransferase: MycrhN_2269, MycrhN_2285, MycrhN_6068, MycrhN_3371, MycrhN_3492, MycrhN_3593, MycrhN_3966, MycrhN_5420.
  OPC6-CoA <=> trans-2-Enoyl-OPC6-CoA. OPC6-CoA + FAD <=> trans-2-Enoyl-OPC6-CoA + FADH2 (R07892, EC 1.3.3.6). Catalysed by acyl-CoA oxidase: MycrhN_4360.
  3-Oxo-OPC6-CoA <=> OPC4-CoA. OPC4-CoA + Acetyl-CoA <=> CoA + 3-Oxo-OPC6-CoA (R07895, EC 2.3.1.16). Catalysed by acetyl-CoA acyltransferase: MycrhN_2269, MycrhN_2285, MycrhN_6068, MycrhN_3371, MycrhN_3492, MycrhN_3593, MycrhN_3966, MycrhN_5420.
  OPC4-CoA <=> trans-2-Enoyl-OPC4-CoA. OPC4-CoA + FAD <=> trans-2-Enoyl-OPC4-CoA + FADH2 (R07896, EC 1.3.3.6). Catalysed by acyl-CoA oxidase: MycrhN_4360.
  3-Oxo-OPC4-CoA <=> (+)-7-Isojasmonic acid CoA. (+)-7-Isojasmonic acid CoA + Acetyl-CoA <=> CoA + 3-Oxo-OPC4-CoA (R07899, EC 2.3.1.16). Catalysed by acetyl-CoA acyltransferase: MycrhN_2269, MycrhN_2285, MycrhN_6068, MycrhN_3371, MycrhN_3492, MycrhN_3593, MycrhN_3966, MycrhN_5420.
  Acetyl-CoA <=> Acetoacetyl-CoA. 2 Acetyl-CoA <=> CoA + Acetoacetyl-CoA (R00238, EC 2.3.1.16, 2.3.1.9). Catalysed by acetyl-CoA C-acetyltransferase: MycrhN_0943, MycrhN_1482, MycrhN_2269, MycrhN_2285, MycrhN_2312, MycrhN_2616, MycrhN_3024, MycrhN_3108, MycrhN_3317, MycrhN_3510, MycrhN_3850, MycrhN_4854, MycrhN_5191, MycrhN_6068, MycrhN_6080; acetyl-CoA acyltransferase: MycrhN_2269, MycrhN_2285, MycrhN_6068, MycrhN_3371, MycrhN_3492, MycrhN_3593, MycrhN_3966, MycrhN_5420.
  2-Phosphoglycolate <=> Glycolate. 2-Phosphoglycolate + H2O <=> Glycolate + Orthophosphate (R01334, EC 3.1.3.18). Catalysed by phosphoglycolate phosphatase: MycrhN_4452.
  Glycolate + Oxygen <=> Glyoxylate + Hydrogen peroxide (R00475, EC 1.1.3.15). Catalysed by glycolate dehydrogenase FAD-linked subunit: MycrhN_1713, MycrhN_3728.
  Hydrogen peroxide <=> Oxygen. 2 Hydrogen peroxide <=> Oxygen + 2 H2O (R00009, EC 1.11.1.6). Catalysed by catalase: MycrhN_0198, MycrhN_1768, MycrhN_2091, MycrhN_2095.
  Glycine <=> L-Serine. 5,10-Methylenetetrahydrofolate + Glycine + H2O <=> Tetrahydrofolate + L-Serine (R00945, EC 2.1.2.1). Catalysed by glycine hydroxymethyltransferase: MycrhN_3533.
  Glycine <=> Ammonia. Glycine + Tetrahydrofolate + NAD+ <=> 5,10-Methylenetetrahydrofolate + Ammonia + CO2 + NADH + H+ (R01221, EC 1.4.1.27). Catalysed by glycine cleavage system P protein (glycine dehydrogenase): MycrhN_4819; dihydrolipoyl dehydrogenase: MycrhN_1181; glycine cleavage system T protein (aminomethyltransferase): MycrhN_4497; glycine cleavage system H protein: MycrhN_4814.
  2-Methoxy-6-all-trans-polyprenyl-1,4-benzoquinol <=> 5-Methoxy-2-methyl-3-(all-trans-polyprenyl)benzene-1,4-diol. S-Adenosyl-L-methionine + 2-Methoxy-6-all-trans-polyprenyl-1,4-benzoquinol <=> S-Adenosyl-L-homocysteine + 5-Methoxy-2-methyl-3-(all-trans-polyprenyl)benzene-1,4-diol (R09737, EC 2.1.1.201). Catalysed by demethylmenaquinone methyltransferase / 2-methoxy-6-polyprenyl-1,4-benzoquinol methylase: MycrhN_1014.
  D-Fructose 6-phosphate <=> D-Mannose 6-phosphate. D-Mannose 6-phosphate <=> D-Fructose 6-phosphate (R00772, EC 5.3.1.8). Catalysed by mannose-6-phosphate isomerase: MycrhN_0416.
  D-Mannose 6-phosphate <=> D-Mannose 1-phosphate (R01818, EC 5.4.2.8). Catalysed by phosphomannomutase: MycrhN_0418, MycrhN_0487.
  D-Mannose 1-phosphate <=> GDP-mannose. GTP + D-Mannose 1-phosphate <=> Diphosphate + GDP-mannose (R00885, EC 2.7.7.13). Catalysed by mannose-1-phosphate guanylyltransferase: MycrhN_0425.
  Anthraniloyl-CoA <=> 2-Methylquinolin-4-ol. Anthraniloyl-CoA + 2 Malonyl-CoA <=> 2-Methylquinolin-4-ol + 3 CO2 + 3 CoA (R12049, EC 2.3.1.-). Catalysed by acyl carrier protein: MycrhN_0268, MycrhN_3249, MycrhN_4436, MycrhN_6152.
  Indoleglycerol phosphate <=> Indole. Indoleglycerol phosphate <=> Indole + D-Glyceraldehyde 3-phosphate (R02340, EC 4.2.1.20). Catalysed by tryptophan synthase alpha chain: MycrhN_5206; tryptophan synthase beta chain: MycrhN_5207.
  L-Methionine <=> S-Adenosyl-L-methionine. Orthophosphate + Diphosphate + S-Adenosyl-L-methionine <=> ATP + L-Methionine + H2O (R00177, EC 2.5.1.6). Catalysed by S-adenosylmethionine synthetase: MycrhN_5367.
  L-Aspartate <=> (2S)-2-Nitrobutanedioate. L-Aspartate + 3 NADPH + 3 H+ + 3 Oxygen <=> (2S)-2-Nitrobutanedioate + 3 NADP+ + 4 H2O (R12907, EC 1.14.13.248). Catalysed by L-aspartate N-monooxygenase (nitrosuccinate-forming): MycrhN_2392.
  (2S)-2-Nitrobutanedioate <=> Nitrite. (2S)-2-Nitrobutanedioate <=> Fumarate + Nitrite (R12947, EC 4.3.99.5). Catalysed by nitrosuccinate lyase: MycrhN_2393.
  delta-Carotene <=> alpha-Carotene (R06962, EC 5.5.1.19). Catalysed by lycopene beta-cyclase: MycrhN_1756.
  Malonyl-CoA <=> 6-Methylsalicylate. Acetyl-CoA + 3 Malonyl-CoA + NADPH + H+ <=> 6-Methylsalicylate + 4 CoA + 3 CO2 + NADP+ + H2O (R07253, EC 2.3.1.165). Catalysed by 6-methylsalicylic acid synthase: MycrhN_4318.
  Fe-coproporphyrin III <=> Heme. Fe-coproporphyrin III + 2 Hydrogen peroxide <=> Heme + 2 CO2 + 4 H2O (R11522, EC 1.3.98.5). Catalysed by hydrogen peroxide-dependent heme synthase: MycrhN_5538.
  L-Arogenate <=> L-Phenylalanine. L-Arogenate <=> L-Phenylalanine + H2O + CO2 (R00691, EC 4.2.1.51). Catalysed by prephenate dehydratase: MycrhN_1920.
  O-Acetyl-L-serine + Hydrogen sulfide <=> L-Cysteine. O-Acetyl-L-serine + Hydrogen sulfide <=> L-Cysteine + Acetate (R00897, EC 2.5.1.47). Catalysed by cysteine synthase: MycrhN_0561.
  Lanosterol <=> 4,4-Dimethyl-5alpha-cholesta-8,14,24-trien-3beta-ol. Lanosterol + 6 Reduced ferredoxin + 6 H+ + 3 Oxygen <=> 4,4-Dimethyl-5alpha-cholesta-8,14,24-trien-3beta-ol + Formate + 6 Oxidized ferredoxin + 4 H2O (R12323, EC 1.14.15.36). Catalysed by sterol 14alpha-demethylase: MycrhN_2410.
  Acyl-carrier protein + Malonyl-CoA <=> Malonyl-[acyl-carrier protein]. Malonyl-CoA + Acyl-carrier protein <=> CoA + Malonyl-[acyl-carrier protein] (R01626, EC 2.3.1.39). Catalysed by [acyl-carrier-protein] S-malonyltransferase: MycrhN_0751, MycrhN_4437.
  Links Long-chain acyl-[acyl-carrier protein] + Malonyl-[acyl-carrier protein] and Acyl-carrier protein + Long-chain 3-oxoacyl-[acyl-carrier protein]. Long-chain acyl-[acyl-carrier protein] + Malonyl-[acyl-carrier protein] <=> Long-chain 3-oxoacyl-[acyl-carrier protein] + CO2 + Acyl-carrier protein (R13258, EC 2.3.1.293). Catalysed by meromycolic acid 3-oxoacyl-[acyl-carrier protein] synthase I: MycrhN_4435.
  Links Very-long-chain acyl-[acyl-carrier protein] + Malonyl-[acyl-carrier protein] and Acyl-carrier protein + Very-long-chain 3-oxoacyl-[acyl-carrier protein]. Very-long-chain acyl-[acyl-carrier protein] + Malonyl-[acyl-carrier protein] <=> Very-long-chain 3-oxoacyl-[acyl-carrier protein] + CO2 + Acyl-carrier protein (R13262, EC 2.3.1.293). Catalysed by meromycolic acid 3-oxoacyl-[acyl-carrier protein] synthase I: MycrhN_4435.
  Ultra-long-chain mono-unsaturated acyl-[acyl-carrier protein] + Malonyl-[acyl-carrier protein] <=> Ultra-long-chain mono-unsaturated 3-oxo-fatty acyl-[acyl-carrier protein]. Ultra-long-chain mono-unsaturated acyl-[acyl-carrier protein] + Malonyl-[acyl-carrier protein] <=> Ultra-long-chain mono-unsaturated 3-oxo-fatty acyl-[acyl-carrier protein] + CO2 + Acyl-carrier protein (R13266, EC 2.3.1.293). Catalysed by meromycolic acid 3-oxoacyl-[acyl-carrier protein] synthase I: MycrhN_4435.
  Ultra-long-chain mono-unsaturated 3-oxo-fatty acyl-[acyl-carrier protein] <=> Ultra-long-chain mono-unsaturated (3R)-3-hydroxyacyl-[acyl-carrier protein]. Ultra-long-chain mono-unsaturated (3R)-3-hydroxyacyl-[acyl-carrier protein] + NADP+ <=> Ultra-long-chain mono-unsaturated 3-oxo-fatty acyl-[acyl-carrier protein] + NADPH + H+ (R13267, EC 1.1.1.-). Catalysed by meromycolic acid 3-oxoacyl-[acyl-carrier protein] reductase: MycrhN_5281.
  Ultra-long-chain mono-unsaturated (3R)-3-hydroxyacyl-[acyl-carrier protein] <=> Ultra-long-chain mono-unsaturated trans-2-enoyl-[acyl-carrier protein]. Ultra-long-chain mono-unsaturated (3R)-3-hydroxyacyl-[acyl-carrier protein] <=> Ultra-long-chain mono-unsaturated trans-2-enoyl-[acyl-carrier protein] + H2O (R13268, EC 4.2.1.-). Catalysed by meromycolic acid (3R)-3-hydroxyacyl-[acyl-carrier protein] dehydratase HadA: MycrhN_0783; meromycolic acid (3R)-3-hydroxyacyl-[acyl-carrier protein] dehydratase HadB: MycrhN_0782; meromycolic acid (3R)-3-hydroxyacyl-[acyl-carrier protein] dehydratase HadAB: MycrhN_1733.
  Ultra-long-chain mono-unsaturated trans-2-enoyl-[acyl-carrier protein] <=> Ultra-long-chain mono-unsaturated acyl-[acyl-carrier protein]. Ultra-long-chain mono-unsaturated acyl-[acyl-carrier protein] + NAD+ <=> Ultra-long-chain mono-unsaturated trans-2-enoyl-[acyl-carrier protein] + NADH + H+ (R13269, EC 1.3.1.118). Catalysed by meromycolic acid enoyl-[acyl-carrier protein] reductase: MycrhN_5280.
  Ultra-long-chain di-unsaturated acyl-[acyl-carrier protein] + Malonyl-[acyl-carrier protein] <=> Ultra-long-chain di-unsaturated 3-oxo-fatty acyl-[acyl-carrier protein]. Ultra-long-chain di-unsaturated acyl-[acyl-carrier protein] + Malonyl-[acyl-carrier protein] <=> Ultra-long-chain di-unsaturated 3-oxo-fatty acyl-[acyl-carrier protein] + CO2 + Acyl-carrier protein (R13270, EC 2.3.1.294). Catalysed by meromycolic acid 3-oxoacyl-[acyl-carrier protein] synthase II: MycrhN_0961, MycrhN_4434.
  Ultra-long-chain di-unsaturated 3-oxo-fatty acyl-[acyl-carrier protein] <=> Ultra-long-chain di-unsaturated (3R)-3-hydroxyacyl-[acyl-carrier protein]. Ultra-long-chain di-unsaturated (3R)-3-hydroxyacyl-[acyl-carrier protein] + NADP+ <=> Ultra-long-chain di-unsaturated 3-oxo-fatty acyl-[acyl-carrier protein] + NADPH + H+ (R13271, EC 1.1.1.-). Catalysed by meromycolic acid 3-oxoacyl-[acyl-carrier protein] reductase: MycrhN_5281.
  Ultra-long-chain di-unsaturated (3R)-3-hydroxyacyl-[acyl-carrier protein] <=> Ultra-long-chain di-unsaturated trans-2-enoyl-[acyl-carrier protein]. Ultra-long-chain di-unsaturated (3R)-3-hydroxyacyl-[acyl-carrier protein] <=> Ultra-long-chain di-unsaturated trans-2-enoyl-[acyl-carrier protein] + H2O (R13272, EC 4.2.1.-). Catalysed by meromycolic acid (3R)-3-hydroxyacyl-[acyl-carrier protein] dehydratase HadB: MycrhN_0782; meromycolic acid (3R)-3-hydroxyacyl-[acyl-carrier protein] dehydratase HadC: MycrhN_0781; meromycolic acid (3R)-3-hydroxyacyl-[acyl-carrier protein] dehydratase HadD: MycrhN_1107.
  Ultra-long-chain di-unsaturated trans-2-enoyl-[acyl-carrier protein] <=> Ultra-long-chain di-unsaturated acyl-[acyl-carrier protein]. Ultra-long-chain di-unsaturated acyl-[acyl-carrier protein] + NAD+ <=> Ultra-long-chain di-unsaturated trans-2-enoyl-[acyl-carrier protein] + NADH + H+ (R13273, EC 1.3.1.118). Catalysed by meromycolic acid enoyl-[acyl-carrier protein] reductase: MycrhN_5280.
  Acetyl-CoA <=> Malonyl-CoA. ATP + Acetyl-CoA + HCO3- <=> ADP + Orthophosphate + Malonyl-CoA (R00742, EC 6.4.1.2). Catalysed by acetyl-CoA carboxylase biotin carboxyl carrier protein: MycrhN_0364; acetyl-CoA/propionyl-CoA/long-chain acyl-CoA carboxylase, biotin carboxylase, biotin carboxyl carrier protein: MycrhN_0444; acetyl-CoA/propionyl-CoA carboxylase carboxyl transferase subunit: MycrhN_4433.
  Acetaldehyde <=> Acetate. Acetaldehyde + NAD+ + H2O <=> Acetate + NADH + H+ (R00710, EC 1.2.1.3). Catalysed by aldehyde dehydrogenase (NAD+): MycrhN_0082, MycrhN_1143, MycrhN_1503, MycrhN_1617, MycrhN_2414, MycrhN_2723, MycrhN_3138, MycrhN_4029, MycrhN_4762, MycrhN_5764, MycrhN_5826, MycrhN_6162, MycrhN_6218, MycrhN_6261.
  Acetate <=> Acetyl-CoA. ATP + Acetate + CoA <=> AMP + Diphosphate + Acetyl-CoA (R00235, EC 6.2.1.1). Catalysed by acetyl-CoA synthetase: MycrhN_2146, MycrhN_3074.
  Propanoyl-CoA + Acetyl-CoA <=> 2-Methylacetoacetyl-CoA. Propanoyl-CoA + Acetyl-CoA <=> CoA + 2-Methylacetoacetyl-CoA (R00927, EC 2.3.1.16). Catalysed by acetyl-CoA acyltransferase: MycrhN_2269, MycrhN_2285, MycrhN_6068, MycrhN_3371, MycrhN_3492, MycrhN_3593, MycrhN_3966, MycrhN_5420.
  cis-beta-D-Glucosyl-2-hydroxycinnamate <=> cis-2-Hydroxycinnamate. cis-beta-D-Glucosyl-2-hydroxycinnamate + H2O <=> cis-2-Hydroxycinnamate + D-Glucose (R04998, EC 3.2.1.21). Catalysed by beta-glucosidase: MycrhN_2036.
  Acetaldehyde <=> Acetate. Acetaldehyde + NADP+ + H2O <=> Acetate + NADPH + H+ (R00711, EC 1.2.1.-). Catalysed by aldehyde dehydrogenase: MycrhN_1185, MycrhN_3011.
  Malonyl-CoA <=> Dodecanoyl-[acyl-carrier protein]. Malonyl-CoA + Acetyl-CoA <=> Dodecanoyl-[acyl-carrier protein] (R11671). Catalysed by 3-oxoacyl-[acyl-carrier protein] reductase: MycrhN_0144, MycrhN_0148, MycrhN_0154, MycrhN_1483, MycrhN_3497, MycrhN_3937, MycrhN_3963, MycrhN_3975, MycrhN_4253, MycrhN_4409, MycrhN_5326, MycrhN_6081, MycrhN_6194, MycrhN_6250, MycrhN_6268, MycrhN_6273; [acyl-carrier-protein] S-malonyltransferase: MycrhN_0751, MycrhN_4437.
  Pyruvate <=> Phosphoenolpyruvate. ATP + Pyruvate + H2O <=> AMP + Phosphoenolpyruvate + Orthophosphate (R00199, EC 2.7.9.2). Catalysed by pyruvate, water dikinase: MycrhN_0028.
  Pyruvate <=> Phosphoenolpyruvate. ATP + Pyruvate <=> ADP + Phosphoenolpyruvate (R00200, EC 2.7.1.40). Catalysed by pyruvate kinase: MycrhN_4579.
  Pyruvate <=> Acetyl-CoA. Pyruvate + CoA + NAD+ <=> Acetyl-CoA + CO2 + NADH + H+ (R00209, EC 1.2.1.104). Catalysed by pyruvate dehydrogenase E1 component: MycrhN_4439; dihydrolipoyl dehydrogenase: MycrhN_1181; pyruvate dehydrogenase E2 component (dihydrolipoyllysine-residue acetyltransferase): MycrhN_4492.
  Pyruvate <=> Acetyl-CoA. 2 Reduced ferredoxin + Acetyl-CoA + CO2 + 2 H+ <=> 2 Oxidized ferredoxin + Pyruvate + CoA (R01196, EC 1.2.7.1, 1.2.7.11). Catalysed by 2-oxoglutarate/2-oxoacid ferredoxin oxidoreductase subunit alpha: MycrhN_4197; 2-oxoglutarate/2-oxoacid ferredoxin oxidoreductase subunit beta: MycrhN_4198; pyruvate-ferredoxin/flavodoxin oxidoreductase: MycrhN_0030.
  Oxaloacetate <=> Phosphoenolpyruvate. GTP + Oxaloacetate <=> GDP + Phosphoenolpyruvate + CO2 (R00431, EC 4.1.1.32). Catalysed by phosphoenolpyruvate carboxykinase (GTP): MycrhN_1529.
  Oxaloacetate <=> Phosphoenolpyruvate. ITP + Oxaloacetate <=> IDP + Phosphoenolpyruvate + CO2 (R00726, EC 4.1.1.32). Catalysed by phosphoenolpyruvate carboxykinase (GTP): MycrhN_1529.
  Sinapyl alcohol <=> Syringyl lignin (R03919, EC 1.11.1.21). Catalysed by catalase-peroxidase: MycrhN_4976.
  Dopamine <=> 3,4-Dihydroxyphenylacetaldehyde. Dopamine + H2O + Oxygen <=> 3,4-Dihydroxyphenylacetaldehyde + Ammonia + Hydrogen peroxide (R04300, EC 1.4.3.4). Catalysed by monoamine oxidase: MycrhN_0284, MycrhN_0829, MycrhN_2022.
  L-Tyrosine <=> 3-(4-Hydroxyphenyl)pyruvate. L-Tyrosine + 2-Oxoglutarate <=> 3-(4-Hydroxyphenyl)pyruvate + L-Glutamate (R00734, EC 2.6.1.9). Catalysed by histidinol-phosphate aminotransferase: MycrhN_0649, MycrhN_1980, MycrhN_4453, MycrhN_5221.
  Coniferyl alcohol <=> Guaiacyl lignin (R02596, EC 1.11.1.21). Catalysed by catalase-peroxidase: MycrhN_4976.
  4-Coumaryl alcohol <=> p-Hydroxyphenyl lignin (R04007, EC 1.11.1.21). Catalysed by catalase-peroxidase: MycrhN_4976.
  all-trans-Neurosporene <=> beta-Zeacarotene (R04801, EC 5.5.1.19). Catalysed by lycopene beta-cyclase: MycrhN_1756.
  Isopentenyl diphosphate + Geranyl diphosphate <=> 2-cis,6-trans-Farnesyl diphosphate. Geranyl diphosphate + Isopentenyl diphosphate <=> 2-cis,6-trans-Farnesyl diphosphate + Diphosphate (R08528, EC 2.5.1.68). Catalysed by short-chain Z-isoprenyl diphosphate synthase: MycrhN_3527.
  2-cis,6-trans-Farnesyl diphosphate <=> trans,octacis-Decaprenyl diphosphate. 2-cis,6-trans-Farnesyl diphosphate + 7 Isopentenyl diphosphate <=> trans,octacis-Decaprenyl diphosphate + 7 Diphosphate (R09244, EC 2.5.1.86). Catalysed by trans,polycis-decaprenyl diphosphate synthase: MycrhN_4345.
  Dimethylallyl diphosphate <=> tRNA containing 6-isopentenyladenosine. Dimethylallyl diphosphate + tRNA adenine <=> Diphosphate + tRNA containing 6-isopentenyladenosine (R01122, EC 2.5.1.75). Catalysed by tRNA dimethylallyltransferase: MycrhN_5590.
  Dimethylallyl diphosphate <=> 1-Hydroxy-2-methyl-2-butenyl 4-diphosphate. Dimethylallyl diphosphate + 2 Oxidized ferredoxin + H2O <=> 1-Hydroxy-2-methyl-2-butenyl 4-diphosphate + 2 Reduced ferredoxin + 2 H+ (R08210, EC 1.17.7.4). Catalysed by 4-hydroxy-3-methylbut-2-en-1-yl diphosphate reductase: MycrhN_3554.
  Menaquinone <=> Menaquinol. Menaquinone + H+ + NADH <=> Menaquinol + NAD+ (R02964, EC 1.6.5.2). Catalysed by NAD(P)H dehydrogenase (quinone): MycrhN_5926.
  2,3-Dihydroxybenzoate <=> Enterochelin. 6 ATP + 3 2,3-Dihydroxybenzoate + 3 L-Serine <=> Enterochelin + 6 AMP + 6 Diphosphate (R07644, EC 6.3.2.14). Catalysed by enterobactin synthetase component D / holo-[acyl-carrier protein] synthase: MycrhN_5659.
  Phylloquinol <=> Phylloquinone. Phylloquinone + NADH + H+ <=> Phylloquinol + NAD+ (R03816, EC 1.6.5.2). Catalysed by NAD(P)H dehydrogenase (quinone): MycrhN_5926.
  L-Valine <=> 3-Methyl-2-oxobutanoic acid. L-Valine + Pyruvate <=> 3-Methyl-2-oxobutanoic acid + L-Alanine (R01215, EC 2.6.1.66). Catalysed by alanine-synthesizing transaminase: MycrhN_1356.
  2-Oxoglutarate <=> Succinyl-CoA. 2 Reduced ferredoxin + Succinyl-CoA + CO2 + 2 H+ <=> 2 Oxidized ferredoxin + 2-Oxoglutarate + CoA (R01197, EC 1.2.7.11, 1.2.7.3). Catalysed by 2-oxoglutarate/2-oxoacid ferredoxin oxidoreductase subunit alpha: MycrhN_4197; 2-oxoglutarate/2-oxoacid ferredoxin oxidoreductase subunit beta: MycrhN_4198.
  2-Oxoglutarate <=> Succinyl-CoA. 2-Oxoglutarate + CoA + NAD+ <=> Succinyl-CoA + CO2 + NADH + H+ (R08549, EC 1.2.1.105). Catalysed by dihydrolipoyl dehydrogenase: MycrhN_1181; multifunctional 2-oxoglutarate metabolism enzyme: MycrhN_3717.
  L-Glutamate <=> 2-Oxoglutarate. 2 L-Glutamate + NADP+ <=> L-Glutamine + 2-Oxoglutarate + NADPH + H+ (R00114, EC 1.4.1.13). Catalysed by glutamate synthase (NADPH) large chain: MycrhN_2493, MycrhN_4577; glutamate synthase (NADPH) small chain: MycrhN_2494, MycrhN_4578.
  L-Glutamate <=> L-Glutamyl 5-phosphate. ATP + L-Glutamate <=> ADP + L-Glutamyl 5-phosphate (R00239, EC 2.7.2.11). Catalysed by glutamate 5-kinase: MycrhN_4216.
  L-Glutamate <=> N-Acetyl-L-glutamate. Acetyl-CoA + L-Glutamate <=> CoA + N-Acetyl-L-glutamate (R00259, EC 2.3.1.1). Catalysed by amino-acid N-acetyltransferase: MycrhN_5627; glutamate N-acetyltransferase / amino-acid N-acetyltransferase: MycrhN_4661; N-acetylglutamate synthase: MycrhN_1241.
  N-Acetyl-L-glutamate <=> N-Acetyl-L-glutamate 5-phosphate. ATP + N-Acetyl-L-glutamate <=> ADP + N-Acetyl-L-glutamate 5-phosphate (R02649, EC 2.7.2.8). Catalysed by acetylglutamate kinase: MycrhN_4662.
  Uroporphyrinogen I <=> Coproporphyrinogen I. Uroporphyrinogen I <=> Coproporphyrinogen I + 4 CO2 (R04972, EC 4.1.1.37). Catalysed by uroporphyrinogen decarboxylase: MycrhN_5540.
  Coproporphyrinogen III <=> Coproporphyrin III. Coproporphyrinogen III + 3 Oxygen <=> Coproporphyrin III + 3 Hydrogen peroxide (R04178, EC 1.3.3.15). Catalysed by protoporphyrinogen/coproporphyrinogen III oxidase: MycrhN_5539.
  Protoporphyrin <=> Magnesium protoporphyrin. ATP + Protoporphyrin + Magnesium cation + H2O <=> ADP + Orthophosphate + Magnesium protoporphyrin + 2 H+ (R03877, EC 6.6.1.1). Catalysed by magnesium chelatase subunit D: MycrhN_5685; magnesium chelatase subunit I: MycrhN_3325.
  Heme <=> Heme O. Heme + H2O + trans,trans-Farnesyl diphosphate <=> Heme O + Diphosphate (R07411, EC 2.5.1.141). Catalysed by heme o synthase: MycrhN_5316.
  Heme O <=> Heme A. Heme O + H2O + 2 Acceptor <=> Heme A + 2 Reduced acceptor (R07412, EC 1.17.99.9). Catalysed by heme a synthase: MycrhN_5313.
  Heme <=> Biliverdin-IX-delta. Heme + 3 Reduced acceptor + 3 Oxygen <=> Biliverdin-IX-delta + CO + Fe2+ + 3 Acceptor + 3 H2O (R11816, EC 1.14.99.58). Catalysed by heme oxygenase (biliverdin-IX-beta and delta-forming): MycrhN_1633.
  3-Phospho-D-glycerate <=> 3-Phospho-D-glyceroyl phosphate. ATP + 3-Phospho-D-glycerate <=> ADP + 3-Phospho-D-glyceroyl phosphate (R01512, EC 2.7.2.3). Catalysed by phosphoglycerate kinase: MycrhN_5333.
  3-Phospho-D-glycerate <=> 3-Phosphonooxypyruvate. 3-Phospho-D-glycerate + NAD+ <=> 3-Phosphonooxypyruvate + NADH + H+ (R01513, EC 1.1.1.95). Catalysed by D-3-phosphoglycerate dehydrogenase / 2-oxoglutarate reductase: MycrhN_0662, MycrhN_5919, MycrhN_6178.
  L-Serine <=> Pyruvate. L-Serine <=> Pyruvate + Ammonia (R00220, EC 4.3.1.19). Catalysed by threonine dehydratase: MycrhN_4936, MycrhN_5246.
  L-Serine <=> O-Phospho-L-serine. O-Phospho-L-serine + H2O <=> L-Serine + Orthophosphate (R00582, EC 3.1.3.3). Catalysed by phosphoserine phosphatase: MycrhN_5973.
  O-Phospho-L-serine <=> 3-Phosphonooxypyruvate. O-Phospho-L-serine + 2-Oxoglutarate <=> 3-Phosphonooxypyruvate + L-Glutamate (R04173, EC 2.6.1.52). Catalysed by phosphoserine aminotransferase: MycrhN_2645.
  L-Serine <=> L-Cysteine. L-Serine + Hydrogen sulfide <=> L-Cysteine + H2O (R00891, EC 4.2.1.22). Catalysed by cystathionine beta-synthase: MycrhN_3513.
  L-Serine <=> L-Cystathionine. L-Serine + L-Homocysteine <=> L-Cystathionine + H2O (R01290, EC 4.2.1.22). Catalysed by cystathionine beta-synthase: MycrhN_3513.
  L-Cystathionine <=> L-Cysteine. L-Cystathionine + H2O <=> L-Cysteine + Ammonia + 2-Oxobutanoate (R01001, EC 4.4.1.1). Catalysed by cystathionine gamma-lyase: MycrhN_5889.
  L-Homocysteine <=> L-Methionine. 5-Methyltetrahydrofolate + L-Homocysteine <=> Tetrahydrofolate + L-Methionine (R00946, EC 2.1.1.13). Catalysed by 5-methyltetrahydrofolate--homocysteine methyltransferase: MycrhN_5125.
  2-(2'-Methylthio)ethylmalic acid <=> 3-(2'-Methylthio)ethylmalic acid (R08620, EC 4.2.1.170). Catalysed by 3-isopropylmalate/(R)-2-methylmalate dehydratase large subunit: MycrhN_5896.
  2-Oxo-5-methylthiopentanoic acid <=> Homomethionine. 2-Oxo-5-methylthiopentanoic acid + L-Amino acid <=> Homomethionine + 2-Oxo acid (R08622, EC 2.6.1.-). Catalysed by branched-chain amino acid aminotransferase: MycrhN_2394, MycrhN_4498.
  L-Homocysteine <=> L-Methionine. 5-Methyltetrahydropteroyltri-L-glutamate + L-Homocysteine <=> Tetrahydropteroyltri-L-glutamate + L-Methionine (R04405, EC 2.1.1.14). Catalysed by 5-methyltetrahydropteroyltriglutamate--homocysteine methyltransferase: MycrhN_0167.
  D-Glycerate <=> 2-Phospho-D-glycerate. D-Glycerate + ATP <=> 2-Phospho-D-glycerate + ADP (R08572, EC 2.7.1.165). Catalysed by glycerate 2-kinase: MycrhN_5774.
  2-Phospho-D-glycerate <=> Phosphoenolpyruvate. 2-Phospho-D-glycerate <=> Phosphoenolpyruvate + H2O (R00658, EC 4.2.1.11). Catalysed by enolase 1/2/3: MycrhN_3423.
  2-Phospho-D-glycerate <=> 3-Phospho-D-glycerate (R01518, EC 5.4.2.11). Catalysed by 2,3-bisphosphoglycerate-dependent phosphoglycerate mutase: MycrhN_1121.
  Ammonia <=> L-Glutamine. L-Glutamine + H2O <=> L-Glutamate + Ammonia (R00256, EC 3.5.1.2, 6.3.5.5). Catalysed by carbamoyl-phosphate synthase large subunit: MycrhN_5375; carbamoyl-phosphate synthase small subunit: MycrhN_5376; phosphoribosylformylglycinamidine synthase subunit PurQ / glutaminase: MycrhN_2507.
  L-Proline <=> (S)-1-Pyrroline-5-carboxylate. L-Proline + NAD+ <=> (S)-1-Pyrroline-5-carboxylate + NADH + H+ (R01248, EC 1.5.1.2). Catalysed by pyrroline-5-carboxylate reductase: MycrhN_1112.
  L-Proline <=> (S)-1-Pyrroline-5-carboxylate. L-Proline + NADP+ <=> (S)-1-Pyrroline-5-carboxylate + NADPH + H+ (R01251, EC 1.5.1.2). Catalysed by pyrroline-5-carboxylate reductase: MycrhN_1112.
  L-Proline <=> (S)-1-Pyrroline-5-carboxylate. L-Proline + Quinone <=> (S)-1-Pyrroline-5-carboxylate + Hydroquinone (R01253, EC 1.5.5.2). Catalysed by proline dehydrogenase: MycrhN_3663.
  ATP + Glycerol <=> ADP + sn-Glycerol 3-phosphate (R00847, EC 2.7.1.30). Catalysed by glycerol kinase: MycrhN_2039, MycrhN_2107.
  Links sn-Glycerol 3-phosphate and Glycerol. sn-Glycerol 3-phosphate + H2O <=> Glycerol + Orthophosphate (R00841, EC 3.1.3.21). Catalysed by glycerol-1-phosphatase: MycrhN_4681.
  Links 1-Acylglycerol and Glycerol. 1-Acylglycerol + H2O <=> Glycerol + Fatty acid (R01351, EC 3.1.1.23). Catalysed by acylglycerol lipase: MycrhN_1564.
  Links D-Glyceraldehyde and D-Glycerate. D-Glyceraldehyde + NAD+ + H2O <=> D-Glycerate + NADH + H+ (R01752, EC 1.2.1.3). Catalysed by aldehyde dehydrogenase (NAD+): MycrhN_0082, MycrhN_1143, MycrhN_1503, MycrhN_1617, MycrhN_2414, MycrhN_2723, MycrhN_3138, MycrhN_4029, MycrhN_4762, MycrhN_5764, MycrhN_5826, MycrhN_6162, MycrhN_6218, MycrhN_6261.
  CDP-diacylglycerol <=> Phosphatidylserine. CDP-diacylglycerol + L-Serine <=> CMP + Phosphatidylserine (R01800, EC 2.7.8.8). Catalysed by CDP-diacylglycerol---serine O-phosphatidyltransferase: MycrhN_1219.
  Phosphatidylserine <=> Phosphatidylethanolamine. Phosphatidylserine <=> Phosphatidylethanolamine + CO2 (R02055, EC 4.1.1.65). Catalysed by phosphatidylserine decarboxylase: MycrhN_1218.
  Phosphatidate <=> CDP-diacylglycerol. CTP + Phosphatidate <=> Diphosphate + CDP-diacylglycerol (R01799, EC 2.7.7.41). Catalysed by phosphatidate cytidylyltransferase: MycrhN_5768, MycrhN_6324.
  Phosphatidate <=> 1-Acyl-sn-glycerol 3-phosphate. Phosphatidate + CoA <=> 1-Acyl-sn-glycerol 3-phosphate + Acyl-CoA (R02241, EC 2.3.1.51). Catalysed by 1-acyl-sn-glycerol-3-phosphate acyltransferase: MycrhN_4530.
  1,2-Diacyl-sn-glycerol <=> Phosphatidate. ATP + 1,2-Diacyl-sn-glycerol <=> ADP + Phosphatidate (R02240, EC 2.7.1.107). Catalysed by diacylglycerol kinase (ATP): MycrhN_4429.
  Links Triacylglycerol and 1,2-Diacyl-sn-glycerol. Triacylglycerol + CoA <=> 1,2-Diacyl-sn-glycerol + Acyl-CoA (R02251, EC 2.3.1.20). Catalysed by wax synthase / diacylglycerol O-acyltransferase: MycrhN_0025, MycrhN_0026, MycrhN_0032, MycrhN_0225, MycrhN_0386, MycrhN_0698, MycrhN_0995, MycrhN_1096, MycrhN_1516, MycrhN_3942, MycrhN_4104, MycrhN_4477, MycrhN_5275, MycrhN_5731, MycrhN_5908, MycrhN_6265; diacylglycerol O-acyltransferase / trehalose O-mycolyltransferase / mycolyltransferase Ag85: MycrhN_0229, MycrhN_0828, MycrhN_1940, MycrhN_2781, MycrhN_4273, MycrhN_4862.
  ADP <=> ATP. ATP + NDP <=> ADP + Nucleoside triphosphate (R00331, EC 2.7.4.6). Catalysed by nucleoside-diphosphate kinase: MycrhN_4211.
  L-Ornithine <=> L-Glutamate 5-semialdehyde. L-Ornithine + 2-Oxoglutarate <=> L-Glutamate 5-semialdehyde + L-Glutamate (R00667, EC 2.6.1.13). Catalysed by ornithine--oxo-acid transaminase: MycrhN_0717.
  L-Glutamate 5-semialdehyde <=> L-Glutamyl 5-phosphate. L-Glutamate 5-semialdehyde + Orthophosphate + NADP+ <=> L-Glutamyl 5-phosphate + NADPH + H+ (R03313, EC 1.2.1.41). Catalysed by glutamate-5-semialdehyde dehydrogenase: MycrhN_4227.
  N-Acetyl-L-glutamate 5-semialdehyde <=> N-Acetyl-L-glutamate 5-phosphate. N-Acetyl-L-glutamate 5-semialdehyde + Orthophosphate + NADP+ <=> N-Acetyl-L-glutamate 5-phosphate + NADPH + H+ (R03443, EC 1.2.1.38). Catalysed by N-acetyl-gamma-glutamyl-phosphate reductase: MycrhN_4660.
  sn-Glycerol 3-phosphate <=> Glycerone phosphate. sn-Glycerol 3-phosphate + NAD+ <=> Glycerone phosphate + NADH + H+ (R00842, EC 1.1.1.94). Catalysed by glycerol-3-phosphate dehydrogenase (NAD(P)+): MycrhN_1005, MycrhN_5890.
  sn-Glycerol 3-phosphate <=> Glycerone phosphate. sn-Glycerol 3-phosphate + NADP+ <=> Glycerone phosphate + NADPH + H+ (R00844, EC 1.1.1.94). Catalysed by glycerol-3-phosphate dehydrogenase (NAD(P)+): MycrhN_1005, MycrhN_5890.
  sn-Glycerol 3-phosphate <=> Glycerone phosphate. sn-Glycerol 3-phosphate + FAD <=> Glycerone phosphate + FADH2 (R00848, EC 1.1.5.3). Catalysed by glycerol-3-phosphate dehydrogenase: MycrhN_0476, MycrhN_2038, MycrhN_4432.
  sn-Glycerol 3-phosphate <=> 1-Acyl-sn-glycerol 3-phosphate. sn-Glycerol 3-phosphate + Acyl-CoA <=> 1-Acyl-sn-glycerol 3-phosphate + CoA (R00851, EC 2.3.1.15). Catalysed by glycerol-3-phosphate O-acyltransferase: MycrhN_4106.
  D-Ribulose 5-phosphate <=> D-Xylulose 5-phosphate (R01529, EC 5.1.3.1). Catalysed by ribulose-phosphate 3-epimerase: MycrhN_5358.
